One subsystem of SRR9222308.asm1 (Gibbons-Lab/2021_microbiome_course_data), a genome-scale metabolic model of an organism or community that the file does not name: 3 reactions and 1 gene.
The model file names no subsystems; reactions are grouped by the subsystem or pathway that their identifiers have in BiGG, VMH, KEGG or MetaCyc, so a group may be only a fragment of its pathway.

1. Chloramphenicol extrusion via ABC system
   ATP [cytosol] + Chloramphenicol [cytosol] + H2O [cytosol] -> ADP [cytosol] + Chloramphenicol [extracellular space] + H+ [cytosol] + Phosphate [cytosol]
   Genes: k79_79_18

2. Indole 3 acetic acid export  periplasm
   H+ [periplasm] + Indole 3 acetate [cytosol] -> H+ [cytosol] + Indole 3 acetate [periplasm]

3. Phenylethanol extrusiont via ABC system
   ATP [cytosol] + H2O [cytosol] + Phenylethyl alcohol [cytosol] -> ADP [cytosol] + H+ [cytosol] + Phenylethyl alcohol [extracellular space] + Phosphate [cytosol]
   Genes: k79_79_18

Subsystem: Transport, solvent extrusion